blankName (saracardoso/Metabolic_Models), a genome-scale metabolic model of Homo sapiens: subsystems with one or two reactions

- H+ + heptadecanoyl-CoA + NADPH + O2 → (10Z)-heptadecenoyl-CoA + 2 H2O + NADP+ in the cytosol. MAR02288 (EC 1.14.19.1), encoded by SCD or SCD5. Closed in the default model.
- H+ + heptadecanoyl-CoA + NADPH + O2 → 9-heptadecenoyl-CoA + 2 H2O + NADP+ in the cytosol. MAR02289 (EC 1.14.19.1), encoded by SCD or SCD5.
Subsystem: Fatty acid desaturation (odd-chain)

- H+ + lipoic acid + NADH → dihydrolipoate + NAD+ in the cytosol. MAR06397 (EC 1.8.1.4), encoded by DLD. Closed in the default model.
Subsystem: Lipoic acid metabolism

- 10 CoA + 10 H2O + 10 NAD+ + 10 O2 + tricosanoyl-CoA → 10 acetyl-CoA + 10 H+ + 10 H2O2 + 10 NADH + propanoyl-CoA in the peroxisome. MAR03056, no gene assigned. PMID 16756494.
Subsystem: Beta oxidation of odd-chain fatty acids (peroxisomal)

- 2 ATP + CO2 + H2O + NH4+ → 2 ADP + carbamoyl-phosphate + 3 H+ + Pi in the mitochondria. Carbon-Dioxide:Ammonia Ligase (ADP-Forming, Carbamate-Phosphorylating) (EC 6.3.4.16), encoded by CPS1. PMID 15897806, 175068, 2893372, 3886433, 4347313, 7248316.
- 4-aminobutanal ⇌ 1-pyrroline + H2O in the cytosol. RE0691C, no gene assigned. PMID 10047787, 7040832.
Subsystem: Urea cycle

- monodehydroascorbate → dehydroascorbic acid + H+ in the cytosol. RE2898C (EC 1.1.1.188), no gene assigned. PMID 11160563. Closed in the default model.
Subsystem: Vitamin C metabolism

- FAD + H2O → AMP + 2 H+ + FMN in the extracellular. FAD Diphosphatase, encoded by ENPP1.
Subsystem: Vitamin B2 metabolism

- H2O + CoA → Pi + dephospho-CoA in the extracellular. Lysosomal Acid Phosphorylase (CoA), no gene assigned. Closed in the default model.
Subsystem: CoA catabolism

- ATP + CoA + benzoate → AMP + PPi + Benzoyl Coenzyme A in the mitochondria. Benzoyl Coenzyme A Formation, no gene assigned. PMID 20849615, 23342949.
- glycine + Benzoyl Coenzyme A → CoA + H+ + hippurate in the mitochondria. Hippurate (Benzoylglycinate) Formation, no gene assigned. PMID 20849615, 23342949.
Subsystem: Hippurate metabolism